Cardiolipin Biosynthesis CL(i-14:0/i-14:0/i-21:0/i-24:0) (SMP0062578, PW063530)

Organism: Homo sapiens
Category: Disease

Steps:
1. NADH + Dihydroxyacetone phosphate + Hydrogen Ion => NAD + Glycerol 3-phosphate; catalyst: Glycerol-3-phosphate dehydrogenase [NAD(+)], cytoplasmic (GPD1)
2. Isotetradecanoyl-CoA + Glycerol 3-phosphate => Coenzyme A + LPA(i-14:0/0:0); catalyst: Glycerol-3-phosphate acyltransferase 1, mitochondrial (GPAM)
3. LPA(i-14:0/0:0) + Isotetradecanoyl-CoA => Coenzyme A + PA(i-14:0/i-14:0); catalyst: 1-acyl-sn-glycerol-3-phosphate acyltransferase epsilon (AGPAT5)
4. PA(i-14:0/i-14:0) + Cytidine triphosphate => CDP-DG(i-14:0/i-14:0) + Pyrophosphate; catalyst: Phosphatidate cytidylyltransferase 2 (CDS2); EC 2.7.7.41
5. CDP-DG(i-14:0/i-14:0) + Glycerol 3-phosphate => Cytidine monophosphate + PGP(i-14:0/i-14:0); catalyst: CDP-diacylglycerol--glycerol-3-phosphate 3-phosphatidyltransferase, mitochondrial (PGS1); EC 2.7.8.5
6. PGP(i-14:0/i-14:0) + Water => PG(i-14:0/i-14:0) + Phosphate; catalyst: Phosphatidylglycerophosphatase and protein-tyrosine phosphatase 1 (PTPMT1)
7. PG(i-14:0/i-14:0) + CDP-DG(i-21:0/i-24:0) => Cytidine monophosphate + CL(i-14:0/i-14:0/i-21:0/i-24:0); catalyst: Cardiolipin synthase (CRLS1)

Linked pathways:
Glycolysis via Dihydroxyacetone phosphate

Proteins:
Phosphatidate cytidylyltransferase 2 (CDS2, O95674); Cardiolipin synthase (CRLS1, Q9UJA2); CDP-diacylglycerol--glycerol-3-phosphate 3-phosphatidyltransferase, mitochondrial (PGS1, Q32NB8); Glycerol-3-phosphate acyltransferase 1, mitochondrial (GPAM, Q9HCL2); Glycerol-3-phosphate dehydrogenase [NAD(+)], cytoplasmic (GPD1, P21695); Phosphatidylglycerophosphatase and protein-tyrosine phosphatase 1 (PTPMT1, Q8WUK0); 1-acyl-sn-glycerol-3-phosphate acyltransferase epsilon (AGPAT5, Q9NUQ2)

Metabolites:
CDP-DG(i-14:0/i-14:0); CDP-DG(i-21:0/i-24:0); CL(i-14:0/i-14:0/i-21:0/i-24:0); Coenzyme A; Cytidine monophosphate; Cytidine triphosphate; Dihydroxyacetone phosphate; Glycerol 3-phosphate; Hydrogen Ion; Isotetradecanoyl-CoA; LPA(i-14:0/0:0); NAD; NADH; PA(i-14:0/i-14:0); PG(i-14:0/i-14:0); PGP(i-14:0/i-14:0); Phosphate; Pyrophosphate; Water

Description:
Cardiolipin (CL) is an important component of the inner mitochondrial membrane where it constitutes about 20% of the total lipid composition. It is essential for the optimal function of numerous enzymes that are involved in mitochondrial energy metabolism. (Wikipedia) Cardiolipin biosynthesis occurs mainly in the mitochondria, but there also exists an alternative synthesis route for CDP-diacylglycerol that takes place in the endoplasmic reticulum. This second route may supplement this pathway. All membrane-localized enzymes are coloured dark green in the image. First, dihydroxyacetone phosphate (or glycerone phosphate) from glycolysis is used by the cytosolic enzyme glycerol-3-phosphate dehydrogenase [NAD(+)] to synthesize sn-glycerol 3-phosphate. Second, the mitochondrial outer membrane enzyme glycerol-3-phosphate acyltransferase esterifies an acyl-group to the sn-1 position of sn-glycerol 3-phosphate to form 1-acyl-sn-glycerol 3-phosphate (lysophosphatidic acid or LPA). Third, the enzyme 1-acyl-sn-glycerol-3-phosphate acyltransferase converts LPA into phosphatidic acid (PA or 1,2-diacyl-sn-glycerol 3-phosphate) by esterifying an acyl-group to the sn-2 position of the glycerol backbone. PA is then transferred to the inner mitochondrial membrane to continue cardiolipin synthesis. Fourth, magnesium-dependent phosphatidate cytidylyltransferase catalyzes the conversion of PA into CDP-diacylglycerol. Fifth, CDP-diacylglycerol--glycerol-3-phosphate 3-phosphatidyltransferase synthesizes phosphatidylglycerophosphate (PGP). Sixth, phosphatidylglycerophosphatase and protein-tyrosine phosphatase dephosphorylates PGP to form phosphatidylglycerol (PG). Last, cardiolipin synthase catalyzes the synthesis of cardiolipin by transferring a phosphatidyl group from a second CDP-diacylglycerol to PG. It requires a divalent metal cation cofactor. Newly synthesized cardiolipins undergo remodeling, a process carried out by the enzyme tafazzin. A mutated tafazzin gene disrupts this post-synthetic remodeling and causes Barth syndrome (BTHS), an X-linked human disease (PMID: 16973164). BTHS patients seem to lack acyl specificity and consequently, many potential cardiolipin species can exist (PMID: 16226238).

References:
PMID 16678169, PMID 21173190, PMID 22409430, PMID 18238778, PMID 16460752, PMID 24549054, PMID 7772607, PMID 14702039, PMID 17974005